Fatty acid biosynthesis - Streptococcus sp. KHUD_010
KEGG pathway stkh00061
Organism: Streptococcus sp. KHUD_010 (Prokaryotes > Bacteria > Bacilli > Streptococcus)
Projected from a reference pathway through KEGG orthologs, so not all of it need apply to this organism.
Only part of this genome's gene assignments is listed here.
Class: Metabolism > Lipid metabolism

Reactions:
  Acetyl-[acyl-carrier protein] + Malonyl-[acyl-carrier protein] => Acetoacetyl-[acp]. Acetyl-[acyl-carrier protein] + Malonyl-[acyl-carrier protein] <=> Acetoacetyl-[acp] + CO2 + Acyl-carrier protein (R04355, EC 2.3.1.179). Catalysed by 3-oxoacyl-[acyl-carrier-protein] synthase II: fabF (ABKA15_07910).
  Butyryl-[acp] + Malonyl-[acyl-carrier protein] => 3-Oxohexanoyl-[acp]. Butyryl-[acp] + Malonyl-[acyl-carrier protein] <=> 3-Oxohexanoyl-[acp] + CO2 + Acyl-carrier protein (R04952, EC 2.3.1.179). Catalysed by 3-oxoacyl-[acyl-carrier-protein] synthase II: fabF.
  Hexanoyl-[acp] + Malonyl-[acyl-carrier protein] => 3-Oxooctanoyl-[acp]. Hexanoyl-[acp] + Malonyl-[acyl-carrier protein] <=> 3-Oxooctanoyl-[acp] + CO2 + Acyl-carrier protein (R04957, EC 2.3.1.179). Catalysed by 3-oxoacyl-[acyl-carrier-protein] synthase II: fabF.
  Octanoyl-[acp] + Malonyl-[acyl-carrier protein] => 3-Oxodecanoyl-[acp]. Octanoyl-[acp] + Malonyl-[acyl-carrier protein] <=> 3-Oxodecanoyl-[acp] + CO2 + Acyl-carrier protein (R04960, EC 2.3.1.179). Catalysed by 3-oxoacyl-[acyl-carrier-protein] synthase II: fabF.
  Decanoyl-[acp] + Malonyl-[acyl-carrier protein] => 3-Oxododecanoyl-[acp]. Decanoyl-[acp] + Malonyl-[acyl-carrier protein] <=> 3-Oxododecanoyl-[acp] + CO2 + Acyl-carrier protein (R04963, EC 2.3.1.179). Catalysed by 3-oxoacyl-[acyl-carrier-protein] synthase II: fabF.
  Dodecanoyl-[acyl-carrier protein] + Malonyl-[acyl-carrier protein] => 3-Oxotetradecanoyl-[acp]. Dodecanoyl-[acyl-carrier protein] + Malonyl-[acyl-carrier protein] <=> 3-Oxotetradecanoyl-[acp] + CO2 + Acyl-carrier protein (R04726, EC 2.3.1.179). Catalysed by 3-oxoacyl-[acyl-carrier-protein] synthase II: fabF.
  Tetradecanoyl-[acp] + Malonyl-[acyl-carrier protein] => 3-Oxohexadecanoyl-[acp]. Tetradecanoyl-[acp] + Malonyl-[acyl-carrier protein] <=> 3-Oxohexadecanoyl-[acp] + CO2 + Acyl-carrier protein (R04968, EC 2.3.1.179). Catalysed by 3-oxoacyl-[acyl-carrier-protein] synthase II: fabF.
  Acetyl-CoA <=> Malonyl-CoA. ATP + Acetyl-CoA + HCO3- <=> ADP + Orthophosphate + Malonyl-CoA (R00742, EC 6.4.1.2). Catalysed by acetyl-CoA carboxylase carboxyl transferase subunit beta: accD (ABKA15_07890).
  Acyl-[acyl-carrier protein] + Malonyl-[acyl-carrier protein] => 3-Oxoacyl-[acyl-carrier protein]. Acyl-[acyl-carrier protein] + Malonyl-[acyl-carrier protein] <=> 3-Oxoacyl-[acyl-carrier protein] + CO2 + Acyl-carrier protein (R02768, EC 2.3.1.179). Catalysed by 3-oxoacyl-[acyl-carrier-protein] synthase II: fabF.
  Hexadecanoyl-[acp] + Malonyl-[acyl-carrier protein] => 3-Oxostearoyl-[acp]. Hexadecanoyl-[acp] + Malonyl-[acyl-carrier protein] <=> 3-Oxostearoyl-[acp] + Acyl-carrier protein + CO2 (R07762, EC 2.3.1.179). Catalysed by 3-oxoacyl-[acyl-carrier-protein] synthase II: fabF.
